One subsystem of Ruminiclostridium_3 (cgj-tang/MAMBO_MCMC_run), a genome-scale metabolic model of Ruminiclostridium papyrosolvens DSM 2782: 4 reactions and 4 genes.
The model file names no subsystems; reactions are grouped by the subsystem or pathway that their identifiers have in BiGG, VMH, KEGG or MetaCyc, so a group may be only a fragment of its pathway.

- D-arabino-6-Phospho-hex-3-ulose <=> D-fructose-6-phosphate in the cytosol_0. D arabino hex 3 ulose 6 phosphate isomerase (EC 5.3.1.27), encoded by fig|588581.3.peg.3761.
- ATP + D-fructose-6-phosphate <=> ADP + H+ + D-fructose-1,6-bisphosphate in the cytosol_0. ATP:D-fructose-6-phosphate 1-phosphotransferase (EC 2.7.1.11), encoded by fig|588581.3.peg.4149.
- H2O + D-fructose-1,6-bisphosphate => Phosphate + D-fructose-6-phosphate in the cytosol_0. D-Fructose-1,6-bisphosphate 1-phosphohydrolase (EC 3.1.3.11), encoded by fig|588581.3.peg.3362.
- D-fructose-1,6-bisphosphate <=> Glycerone-phosphate + Glyceraldehyde3-phosphate in the cytosol_0. D fructose 1 6 bisphosphate D glyceraldehyde 3 phosphate lyase glycerone phosphate forming (EC 4.1.2.13), encoded by fig|588581.3.peg.3784.

Subsystem: Methane metabolism